# Biotin metabolism - Synechococcus sp. WH 8109
KEGG pathway syh00780
Organism: Synechococcus sp. WH 8109 (Prokaryotes > Bacteria > Cyanobacteriota > Synechococcus)
The steps and any description are KEGG's general ones. This genome's genes are matched to them by orthology.
Class: Metabolism > Metabolism of cofactors and vitamins

Biotin (vitamin H or vitamin B7) is the essential cofactor of biotin-dependent carboxylases, such as pyruvate carboxylase and acetyl-CoA carboxylase. Mammals cannot synthesize biotin, while in bacteria, fungi, and plants it is synthesized from pimelate thioester through different pathways. In E. coli and many organisms, pimelate thioester is derived from malonyl-ACP. The pathway starts with the methylation to malonyl-ACP methyl ester, followed by the fatty acid chain elongation cycle to form pimeloyl-ACP methyl ester, which is then demethylated to form pimeloyl-ACP. Pimeloyl-ACP is converted to biotin through the final four steps in the biotin bicyclic ring assembly, which are conserved among biotin-producing organisms. In B. subtilis, biotin is derived from pimeloyl-ACP formed by oxidative cleavage of long-chain acyl-ACPs. Some bacteria synthesize biotin from pimeloyl-CoA derived from pimelate. Biotin is covalently attached to biotin-dependent carboxylase by biotin protein ligase, also known as holocarboxylase synthase in mammals, to form an active holocarboxylase. After degradation of the biotinylated carboxylase into biocytin, it is further degraded by biotinidase to release free biotin, which is recycled in holocarboxylase synthesis. Biotin is catabolized by beta-oxidation of the valeric acid side chain or oxidation of sulfur in the heterocyclic ring.

## Pimeloyl-ACP biosynthesis, BioC-BioH pathway, malonyl-ACP => pimeloyl-ACP (module M00572, complete in this genome)
1) Malonyl-[acyl-carrier protein] => Malonyl-[acp] methyl ester. S-Adenosyl-L-methionine + Malonyl-[acyl-carrier protein] <=> S-Adenosyl-L-homocysteine + Malonyl-[acp] methyl ester (R09543, EC 2.1.1.197). Catalysed by malonyl-CoA O-methyltransferase: bioC (Syncc8109_2137).
2) Malonyl-[acp] methyl ester => 3-Ketoglutaryl-[acp] methyl ester. Malonyl-[acp] methyl ester + Malonyl-[acyl-carrier protein] <=> 3-Ketoglutaryl-[acp] methyl ester + CO2 + Acyl-carrier protein (R10115, EC 2.3.1.179). Catalysed by 3-oxoacyl-[acyl-carrier-protein] synthase II: fabF (Syncc8109_0148).
3) 3-Ketoglutaryl-[acp] methyl ester => 3-Hydroxyglutaryl-[acp] methyl ester. 3-Ketoglutaryl-[acp] methyl ester + NADPH + H+ <=> 3-Hydroxyglutaryl-[acp] methyl ester + NADP+ (R10116, EC 1.1.1.100). Catalysed by 3-oxoacyl-[acyl-carrier protein] reductase: fabG (Syncc8109_0675).
4) 3-Hydroxyglutaryl-[acp] methyl ester => Enoylglutaryl-[acp] methyl ester. 3-Hydroxyglutaryl-[acp] methyl ester <=> Enoylglutaryl-[acp] methyl ester + H2O (R10117, EC 4.2.1.59). Catalysed by 3-hydroxyacyl-[acyl-carrier-protein] dehydratase: fabZ (Syncc8109_2206).
5) Enoylglutaryl-[acp] methyl ester => Glutaryl-[acp] methyl ester. Enoylglutaryl-[acp] methyl ester + NADPH + H+ <=> Glutaryl-[acp] methyl ester + NADP+ (R10118, EC 1.3.1.10). Catalysed by enoyl-[acyl-carrier protein] reductase I: fabI (Syncc8109_0212).
6) Glutaryl-[acp] methyl ester => 3-Ketopimeloyl-[acp] methyl ester. Glutaryl-[acp] methyl ester + Malonyl-[acyl-carrier protein] <=> 3-Ketopimeloyl-[acp] methyl ester + CO2 + Acyl-carrier protein (R10119, EC 2.3.1.179). Catalysed by 3-oxoacyl-[acyl-carrier-protein] synthase II: fabF.
7) 3-Ketopimeloyl-[acp] methyl ester => 3-Hydroxypimeloyl-[acp] methyl ester. 3-Ketopimeloyl-[acp] methyl ester + NADPH + H+ <=> 3-Hydroxypimeloyl-[acp] methyl ester + NADP+ (R10120, EC 1.1.1.100). Catalysed by 3-oxoacyl-[acyl-carrier protein] reductase: fabG.
8) 3-Hydroxypimeloyl-[acp] methyl ester => Enoylpimeloyl-[acp] methyl ester. 3-Hydroxypimeloyl-[acp] methyl ester <=> Enoylpimeloyl-[acp] methyl ester + H2O (R10121, EC 4.2.1.59). Catalysed by 3-hydroxyacyl-[acyl-carrier-protein] dehydratase: fabZ.
9) Enoylpimeloyl-[acp] methyl ester => Pimeloyl-[acyl-carrier protein] methyl ester. Enoylpimeloyl-[acp] methyl ester + NADPH + H+ <=> Pimeloyl-[acyl-carrier protein] methyl ester + NADP+ (R10122, EC 1.3.1.10). Catalysed by enoyl-[acyl-carrier protein] reductase I: fabI.
10) Pimeloyl-[acyl-carrier protein] methyl ester => Pimeloyl-[acyl-carrier protein]. Pimeloyl-[acyl-carrier protein] methyl ester + H2O <=> Pimeloyl-[acyl-carrier protein] + Methanol (R09725, EC 3.1.1.85). Catalysed by pimeloyl-[acyl-carrier protein] methyl ester esterase: Syncc8109_2136.

## Biotin biosynthesis, pimeloyl-ACP/CoA => biotin (module M00123, complete in this genome)
1) Pimeloyl-[acyl-carrier protein] => 8-Amino-7-oxononanoate. Pimeloyl-[acyl-carrier protein] + L-Alanine <=> 8-Amino-7-oxononanoate + Acyl-carrier protein + CO2 (R10124, EC 2.3.1.47). Catalysed by 8-amino-7-oxononanoate synthase: bioF (Syncc8109_2135).
2) New starting compound: Pimeloyl-CoA => 8-Amino-7-oxononanoate. Pimeloyl-CoA + L-Alanine <=> 8-Amino-7-oxononanoate + CoA + CO2 (R03210, EC 2.3.1.47). Catalysed by 8-amino-7-oxononanoate synthase: bioF.
3) 8-Amino-7-oxononanoate => 7,8-Diaminononanoate. S-Adenosyl-L-methionine + 8-Amino-7-oxononanoate <=> S-Adenosyl-4-methylthio-2-oxobutanoate + 7,8-Diaminononanoate (R03231, EC 2.6.1.62). Catalysed by adenosylmethionine---8-amino-7-oxononanoate aminotransferase: bioA (Syncc8109_2141).
4) 7,8-Diaminononanoate => Dethiobiotin. ATP + 7,8-Diaminononanoate + CO2 <=> ADP + Orthophosphate + Dethiobiotin (R03182, EC 6.3.3.3). Catalysed by dethiobiotin synthetase: bioD (Syncc8109_2138).
5) Dethiobiotin => Biotin. Dethiobiotin + Sulfur donor + 2 S-Adenosyl-L-methionine + 2 e- + 2 H+ <=> Biotin + 2 L-Methionine + 2 5'-Deoxyadenosine (R01078, EC 2.8.1.6). Catalysed by biotin synthase: BioB (Syncc8109_0995).

## Further reactions
* 8-Amino-7-(carboxyamino)nonanoate => Dethiobiotin. 8-Amino-7-(carboxyamino)nonanoate + ATP <=> Dethiobiotin + ADP + Orthophosphate (R12934, EC 6.3.3.3). Catalysed by dethiobiotin synthetase: bioD.
* Biotin => Biotinyl-5'-AMP. ATP + Biotin <=> Diphosphate + Biotinyl-5'-AMP (R01074, EC 6.3.4.15). Catalysed by BirA family transcriptional regulator, biotin operon repressor / biotin---[acetyl-CoA-carboxylase] ligase: Syncc8109_0650.
* Biotinyl-5'-AMP => Holo-[carboxylase]. Biotinyl-5'-AMP + Apo-[carboxylase] <=> AMP + Holo-[carboxylase] (R05145, EC 6.3.4.15). Catalysed by BirA family transcriptional regulator, biotin operon repressor / biotin---[acetyl-CoA-carboxylase] ligase: Syncc8109_0650.

## Modules complete in this genome
* Biotin biosynthesis, pimeloyl-ACP/CoA => biotin (M00123)
* Pimeloyl-ACP biosynthesis, BioC-BioH pathway, malonyl-ACP => pimeloyl-ACP (M00572)
